Histidine metabolism in Lacticaseibacillus paracasei
Subsystem of Lactobacillus paracasei strain TK1501 (Tjmoutinho/Lactobacillus), a genome-scale metabolic model of Lacticaseibacillus paracasei. It holds 15 reactions and 15 genes.
The model file names no subsystems; reactions are grouped by the subsystem or pathway that their identifiers have in BiGG, VMH, KEGG or MetaCyc, so a group may be only a fragment of its pathway.

1. 5-Amino-2-oxopentanoate:2-oxoglutarate aminotransferase, EC 2.6.1.9
   2-Oxoglutarate + L-histidinol-phosphate <-> L-Glutamate + imidazole acetol-phosphate  (cytosol)
   Genes: 1597_._127_._peg_._1434 or 1597_._127_._peg_._1444

2. N-Formyl-L-glutamate amidohydrolase, EC 3.5.1.68
   H2O + N-Formyl-L-glutamate <-> L-Glutamate + Formate  (cytosol)
   Genes: 1597_._127_._peg_._1557

3. N-Formimino-L-glutamate formiminohydrolase, EC 3.5.3.8
   L-Glutamate + Formamide -> H2O + N-Formimino-L-glutamate  (cytosol)
   Genes: 1597_._127_._peg_._1758

4. 5-Formiminotetrahydrofolate:L-glutamate N-formiminotransferase, EC 2.1.2.5
   L-Glutamate + 5-Formiminotetrahydrofolate <-> Tetrahydrofolate + N-Formimino-L-glutamate  (cytosol)
   Genes: 1597_._127_._peg_._1634

5. N-Formyl-L-aspartate amidohydrolase, EC 3.5.1.15, 3.5.1.8
   H2O + N-Formyl-L-aspartate <-> L-Aspartate + Formate  (cytosol)
   Genes: 1597_._127_._peg_._2792

6. 1-(5-phospho-D-ribosyl)-ATP:diphosphate phospho-alpha-D-ribosyl-transferase, EC 2.4.2.17
   ATP + PRPP -> PPi + H+ + Phosphoribosyl-ATP  (cytosol)
   Genes: 1597_._127_._peg_._1443

7. Phosphoribosyl-ATP pyrophosphohydrolase, EC 3.6.1.31
   H2O + Phosphoribosyl-ATP -> PPi + 2 H+ + Phosphoribosyl-AMP  (cytosol)
   Genes: 1597_._127_._peg_._1435 and 1597_._127_._peg_._1436

8. 1-(5-phospho-D-ribosyl)-AMP 1,6-hydrolase, EC 3.5.4.19
   H2O + Phosphoribosyl-AMP <-> phosphoribosylformiminoaicar-phosphate  (cytosol)
   Genes: 1597_._127_._peg_._1435 and 1597_._127_._peg_._1436

9. N-(5'-Phospho-D-ribosylformimino)-5-amino-1- (5''-phospho-D-ribosyl)-4-imidazolecarboxamide ketol-isomerase, EC 5.3.1.16
   H+ + phosphoribosylformiminoaicar-phosphate <-> phosphoribulosylformimino-AICAR-phosphate  (cytosol)
   Genes: 1597_._127_._peg_._1438

10. Imidazole-glycerol-3-phosphate synthase, EC 2.4.2.-, 4.1.3.-, 4.3.2.10
   L-Glutamine + phosphoribulosylformimino-AICAR-phosphate -> L-Glutamate + 2 H+ + D-erythro-imidazol-glycerol-phosphate + AICAR  (cytosol)
   Genes: 1597_._127_._peg_._1437

11. D-erythro-1-(Imidazol-4-yl)glycerol 3-phosphate hydro-lyase, EC 4.2.1.19
   D-erythro-imidazol-glycerol-phosphate -> H2O + imidazole acetol-phosphate  (cytosol)
   Genes: 1597_._127_._peg_._1440

12. L-Histidinol-phosphate phosphohydrolase, EC 3.1.3.15
   H2O + L-histidinol-phosphate -> Phosphate + L-Histidinol  (cytosol)
   Genes: 1597_._127_._peg_._1207

13. L-Histidinol:NAD+ oxidoreductase, EC 1.1.1.23
   NAD + L-Histidinol <-> NADH + H+ + L-Histidinal  (cytosol)
   Genes: 1597_._127_._peg_._1441 or 1597_._127_._peg_._1441

14. L-Histidinal:NAD+ oxidoreductase, EC 1.1.1.23
   H2O + NAD + L-Histidinal -> NADH + 2 H+ + L-Histidine  (cytosol)
   Genes: 1597_._127_._peg_._1441 or 1597_._127_._peg_._1441

15. beta-Alanyl-N(pai)-methyl-L-histidine hydrolase, EC 3.4.13.20, 3.4.13.5
   H2O + Anserine <-> beta-Alanine + 1-Methylhistidine  (cytosol)
   Genes: 1597_._127_._peg_._772

Genes: 1597_._127_._peg_._1434, 1597_._127_._peg_._1444, 1597_._127_._peg_._1443, 1597_._127_._peg_._1207, 1597_._127_._peg_._1441, 1597_._127_._peg_._1557, 1597_._127_._peg_._1435, 1597_._127_._peg_._1436, 1597_._127_._peg_._772, 1597_._127_._peg_._1438, 1597_._127_._peg_._2792, 1597_._127_._peg_._1437, 1597_._127_._peg_._1758, 1597_._127_._peg_._1440, 1597_._127_._peg_._1634